# Protein export - Campylobacter jejuni subsp. jejuni 00-2538
KEGG pathway cjeu03060
Organism: Campylobacter jejuni subsp. jejuni 00-2538 (Prokaryotes > Bacteria > Campylobacterota > Campylobacter)
Projected from a reference pathway through KEGG orthologs, so not all of it need apply to this organism.
Class: Genetic Information Processing > Folding, sorting and degradation

Genes:
- N565_01716: preprotein translocase subunit SecY [K03076]
- N565_01995: preprotein translocase subunit SecE [K03073]
- N565_00216: preprotein translocase subunit SecG [K03075]
- N565_01104: preprotein translocase subunit SecD [K03072]
- secF (N565_01103): preprotein translocase subunit SecF [K03074]
- N565_01105: preprotein translocase subunit YajC [K03210]
- N565_00976: insertase [K03217]
- N565_00960: preprotein translocase subunit SecA [K03070; EC 7.4.2.8]
- N565_00738: signal recognition particle [K03106; EC 3.6.5.4]
- N565_01211: cell division protein FtsY [K03110]
- N565_01182: preprotein translocase subunit TatA [K03116]
- N565_00613: preprotein translocase subunit TatB [K03117]
- N565_00612: preprotein translocase subunit TatC [K03118]
- N565_00875: signal peptidase [K03100; EC 3.4.21.89]
- N565_00394: peptidase A8 [K03101; EC 3.4.23.36]
